Transport, mitochondrial membrane in Yarrowia lipolytica
Subsystem of Genome-scale model of Yarrowia lipolytica W29 (yhong075-sketch/iyali26_gem), a genome-scale metabolic model of Yarrowia lipolytica. It holds 9 reactions.

reaction | equation | compartment | EC | gene rule | PMID
H2O transport, cytoplasm-mitochondrial membrane | H2O [cytoplasm] ⇌ H2O [mitochondrial membrane] | several | - | - | -
carbon dioxide transport, cytoplasm-mitochondrial membrane | CO2 [cytoplasm] ⇌ CO2 [mitochondrial membrane] | several | - | - | -
palmitoleoyl-CoA transport, cytoplasm-mitochondrial membrane | palmitoleoyl-CoA [cytoplasm] ⇌ palmitoleoyl-CoA [mitochondrial membrane] | several | - | - | -
oleoyl-CoA transport, cytoplasm-mitochondrial membrane | oleoyl-CoA [cytoplasm] ⇌ oleoyl-CoA [mitochondrial membrane] | several | - | - | -
palmitate transport, mitochondrial membrane-cytoplasm | palmitate [mitochondrial membrane] ⇌ palmitate [cytoplasm] | several | - | - | -
stearate transport, mitochondrial membrane-cytoplasm | stearate [mitochondrial membrane] ⇌ stearate [cytoplasm] | several | - | - | -
coenzyme A transport, mitochondrial membrane-cytoplasm | CoA [mitochondrial membrane] ⇌ CoA [cytoplasm] | several | - | - | -
diglyceride transport, mitochondrial membrane-cytoplasm | diglyceride [mitochondrial membrane] ⇌ diglyceride [cytoplasm] | several | - | - | -
linoleoyl-CoA transport, cytoplasm-mitochondrial membrane | linoleoyl-CoA [cytoplasm] ⇌ linoleoyl-CoA [mitochondrial membrane] | several | - | - | -